Lactobacillus parabrevis ATCC 53295 (Tjmoutinho/Lactobacillus), a genome-scale metabolic model of Levilactobacillus parabrevis ATCC 53295: subsystems with one or two reactions
The model file names no subsystems; reactions are grouped by the subsystem or pathway that their identifiers have in BiGG, VMH, KEGG or MetaCyc, so a group may be only a fragment of its pathway.

Biosynthesis of siderophore group nonribosomal peptides
1. Isochorismate pyruvate-hydrolase (rxn02177_c), EC 3.3.2.1
   H2O + Isochorismate => Pyruvate + 2,3-Dihydroxy-2,3-dihydrobenzoate  (cytosol)
   Genes: 1267003_._3_._peg_._1234 or 1267003_._3_._peg_._1796

S-adenosyl-L-methionine cycle I
1. S-ribosylhomocysteine lyase (rxn05958_c), EC 4.4.1.21
   S-Ribosylhomocysteine => Homocysteine + 4-5-dihydroxy-2-3-pentanedione  (cytosol)
   Genes: 1267003_._3_._peg_._1541

Methane metabolism
1. D-arabino-hex-3-ulose-6-phosphate isomerase (rxn03644_c), EC 5.3.1.27
   D-arabino-6-Phospho-hex-3-ulose <=> D-fructose-6-phosphate  (cytosol)
   Genes: 1267003_._3_._peg_._1063
2. ATP:D-fructose-6-phosphate 1-phosphotransferase (rxn00545_c), EC 2.7.1.11
   ATP + D-fructose-6-phosphate <=> ADP + H+ + D-fructose-1,6-bisphosphate  (cytosol)
   Genes: 1267003_._3_._peg_._1247 or 1267003_._3_._peg_._682

superpathway of (Kdo)2-lipid A biosynthesis
1. D-arabinose-5-phosphate aldose-ketose-isomerase (rxn01117_c), EC 5.3.1.13
   D-Arabinose5-phosphate <=> D-Ribulose5-phosphate  (cytosol)
   Genes: 1267003_._3_._peg_._1013

(aminomethyl)phosphonate degradation
1. diphosphate phosphohydrolase (rxn00001_c), EC 3.6.1.1
   H2O + PPi => 2 Phosphate + H+  (cytosol)
   Genes: 1267003_._3_._peg_._1808

beta-Alanine metabolism
1. N-Acetyl-beta-alanine amidohydrolase (rxn00658_c), EC 3.5.1.21
   H2O + N-Acetyl-beta-alanine <=> Acetate + beta-Alanine  (cytosol)
   Genes: 1267003_._3_._peg_._599
2. 3-aminopropanal:NAD+ oxidoreductase (rxn00653_c), EC 1.2.1.-, 1.2.1.19, 1.2.1.3
   NADH + 2 H+ + beta-Alanine <=> H2O + NAD + 3-Aminopropanal  (cytosol)
   Genes: 1267003_._3_._peg_._618

Phosphonate and phosphinate metabolism
1. CTP:ethanolamine-phosphate cytidylyltransferase (rxn02961_c), EC 2.7.7.14
   CTP + Ciliatine <=> PPi + H+ + CMPciliatine  (cytosol)
   Genes: 1267003_._3_._peg_._436

2-deoxy-D-glucose 6-phosphate degradation
1. 2-deoxy-D-gluconate 3-dehydrogenase (rxn02842_c), EC 1.1.1.125
   NAD + 2-Deoxy-D-gluconate <=> NADH + H+ + 3-Dehydro-2-deoxy-D-gluconate  (cytosol)
   Genes: 1267003_._3_._peg_._665

Inositol phosphate metabolism
1. 1D-myo-Inositol 1-phosphate phosphohydrolase (rxn00881_c), EC 3.1.3.25
   H2O + Inositol 1-phosphate => Phosphate + L-Inositol  (cytosol)
   Genes: 1267003_._3_._peg_._1661
2. 1D-myo-Inositol 4-phosphate phosphohydrolase (rxn00882_c), EC 3.1.3.25
   H2O + Inositol 4-phosphate => Phosphate + L-Inositol  (cytosol)
   Genes: 1267003_._3_._peg_._1661

pyruvate fermentation to opines
1. N-(D-1-carboxyethyl)-beta-alanine:NAD+ oxidoreductase (beta-alanine-forming) (rxn00655_c), EC 1.5.1.26
   H2O + NAD + beta-Alanopine <=> NADH + Pyruvate + H+ + beta-Alanine  (cytosol)
   Genes: 1267003_._3_._peg_._1828

Phenylalanine metabolism
1. acetaldehyde:NAD+ oxidoreductase (CoA-acetylating) (rxn00171_c), EC 1.2.1.10
   NAD + CoA + Acetaldehyde <=> NADH + Acetyl-CoA + H+  (cytosol)
   Genes: 1267003_._3_._peg_._925
2. (S)-3-hydroxyacyl-CoA:NAD+ oxidoreductase (rxn04750_c), EC 1.1.1.157, 1.1.1.35
   NAD + 4 H+ + (3S)-3-Hydroxyadipyl-CoA <=> NADH + 3-Oxoadipyl-CoA  (cytosol)
   Genes: 1267003_._3_._peg_._2195 or 1267003_._3_._peg_._2195

L-proline biosynthesis II (from arginine)
1. L-Citrulline N5-carbamoyldihydrolase (rxn00465_c), EC 3.5.1.20
   H2O + 2 H+ + Citrulline <=> CO2 + NH3 + Ornithine  (cytosol)
   Genes: 1267003_._3_._peg_._1089 or 1267003_._3_._peg_._1396 or 1267003_._3_._peg_._1457

poly(ribitol phosphate) wall teichoic acid biosynthesis I (B. subtilis)
1. UDP-N-acetyl-D-mannosamine:N-acetyl-beta-D-glucosaminyldiphosphoundecaprenol beta-1,4-N-acetylmannosaminyltransferase (rxn03852_c), EC 2.4.1.187
   UDP-N-acetyl-D-mannosamine + Undecaprenyl diphospho N-acetyl-glucosamine <=> UDP + N-Acetyl-beta-D-mannosaminyl-1,4-N-acetyl-D- glucosaminyldiphosphoundecaprenol  (cytosol)
   Genes: 1267003_._3_._peg_._310 or 1267003_._3_._peg_._596

Steroid biosynthesis
1. rxn07312 (rxn07312_c), EC 2.1.1.41
   S-Adenosyl-L-methionine + Cycloartenol <=> S-Adenosyl-homocysteine + H+ + 24-Methylenecycloartanol  (cytosol)
   Genes: 1267003_._3_._peg_._1829
2. S-Adenosyl-L-methionine:zymosterol C-methyltransferase (rxn03063_c), EC 2.1.1.41
   S-Adenosyl-L-methionine + Zymosterol <=> S-Adenosyl-homocysteine + H+ + Fecosterol  (cytosol)
   Genes: 1267003_._3_._peg_._1829

Sphingolipid metabolism
1. Sphingomyelin cholinephosphohydrolase (rxn01844_c), EC 3.1.4.12
   H2O + Sphingomyelin <=> H+ + Ceramide + Phosphocholine  (cytosol)
   Genes: 1267003_._3_._peg_._1385 or 1267003_._3_._peg_._1996
2. Acylneuraminyl hydrolase (rxn02821_c), EC 3.2.1.18
   Neu5Ac + Cerebroside <=> H2O + GM4  (cytosol)
   Genes: 1267003_._3_._peg_._1087

fructan biosynthesis
1. sucrose:sucrose 1'-beta-D-fructosyltransferase (rxn00012_c), EC 2.4.1.99
   2 Sucrose <=> D-Glucose + 1F-beta-D-Fructosylsucrose  (cytosol)
   Genes: 1267003_._3_._peg_._595

glycerol degradation I
1. glycerol transport in/out via diffusion reversible (rxn05581_c)
   Glycerol [cytosol] <=> Glycerol [extracellular]
   Genes: 1267003_._3_._peg_._1015 or 1267003_._3_._peg_._1734

citrate lyase activation
1. ATP:3'-dephospho-CoA 5-triphosphoribosyltransferase (rxn09320_c), EC 2.4.2.52, 2.7.8.25
   ATP + Dephospho-CoA <=> Adenine + 2'-(5''-triphosphoribosyl)-3'-dephospho-CoA  (cytosol)
   Genes: 1267003_._3_._peg_._2179

Clavulanic acid biosynthesis
1. rxn03762 (rxn03762_c), EC 2.5.1.66
   L-Arginine + Glyceraldehyde3-phosphate <=> Phosphate + H+ + L-N2-(2-Carboxyethyl)arginine  (cytosol)
   Genes: 1267003_._3_._peg_._1297 or 1267003_._3_._peg_._2169

Riboflavin metabolism
1. ATP:riboflavin 5'-phosphotransferase (rxn00392_c), EC 2.7.1.26
   ATP + Riboflavin <=> ADP + FMN + H+  (cytosol)
   Genes: 1267003_._3_._peg_._1923 and 1267003_._3_._peg_._1923
2. ATP:FMN adenylyltransferase (rxn00122_c), EC 2.7.7.2
   ATP + FMN => PPi + FAD  (cytosol)
   Genes: 1267003_._3_._peg_._1923 and 1267003_._3_._peg_._1923

acetyl-CoA fermentation to butanoate II
1. (S)-3-Hydroxybutanoyl-CoA:NADP+ oxidoreductase (rxn03861_c), EC 1.1.1.157, 1.1.1.36
   NADP + 3-Hydroxybutanoyl-CoA <=> NADPH + 2 H+ + Acetoacetyl-CoA  (cytosol)
   Genes: 1267003_._3_._peg_._2195

Synthesis and degradation of ketone bodies
1. acetyl-CoA:acetoacetyl-CoA C-acetyltransferase (thioester-hydrolysing, carboxymethyl-forming) (rxn01454_c), EC 2.3.3.10, 4.1.3.5
   H2O + Acetyl-CoA + Acetoacetyl-CoA => CoA + H+ + HMG-CoA  (cytosol)
   Genes: 1267003_._3_._peg_._1954

Phenylalanine, tyrosine and tryptophan biosynthesis
1. Shikimate:NADP+ 3-oxidoreductase (rxn01740_c), EC 1.1.1.25, 1.1.1.282
   NADP + Shikimate <=> NADPH + H+ + 3-Dehydroshikimate  (cytosol)
   Genes: 1267003_._3_._peg_._751

1,3-propanediol biosynthesis (engineered)
1. D-glucose transport in via proton symport (rxn05573_c)
   D-Glucose [extracellular] + H+ [extracellular] <=> D-Glucose [cytosol] + H+ [cytosol]
   Genes: 1267003_._3_._peg_._985

Arachidonic acid metabolism
1. Glutathione: 15-HPETE oxidoreductase (rxn04841_c), EC 1.11.1.9
   2 GSH + 15(S)-HPETE <=> H2O + Oxidized glutathione + 15(S)-HETE  (cytosol)
   Genes: 1267003_._3_._peg_._1164
2. Glutathione: 5-HPETE oxidoreductase (rxn04840_c), EC 1.11.1.9
   2 GSH + 5(S)-HPETE <=> H2O + Oxidized glutathione + 5-HETE  (cytosol)
   Genes: 1267003_._3_._peg_._1164

Ether lipid metabolism
1. rxn07261 (rxn07261_c), EC 2.7.8.1
   CMP + 2 H+ + Plasmenylethanolamine <=> CDPethanolamine + 1-Alkenyl-2-acylglycerol  (cytosol)
   Genes: 1267003_._3_._peg_._1708
2. CDPethanolamine:1-alkyl-2-acylglycerol ethanolaminephosphotransferase (rxn07100_c), EC 2.7.8.1
   CDPethanolamine + 1-Alkyl-2-acylglycerol <=> CMP + 2 H+ + 1-Alkyl-2-acylglycerophosphoethanolamine  (cytosol)
   Genes: 1267003_._3_._peg_._1708

Lipoic acid metabolism
1. ATP:lipoate adenylyltransferase (rxn07584_c), EC 2.7.7.63
   ATP + Lipoate <=> PPi + Lipoyl-AMP  (cytosol)
   Genes: 1267003_._3_._peg_._1076 or 1267003_._3_._peg_._1369

succinoglycan biosynthesis
1. UDP galactose:undecaprenyl-phosphate galactose phosphotransferase (rxn01119_c), EC 2.7.8.6
   UDP-galactose + Undecaprenylphosphate <=> UMP + alpha-D-Galactosyl-diphosphoundecaprenol  (cytosol)
   Genes: 1267003_._3_._peg_._89

Selenocompound metabolism
1. selenophosphate:L-seryl-tRNASec selenium transferase (rxn09244_c), EC 2.9.1.1
   H+ + Selenophosphate + L-Seryl-tRNA(Sec) <=> Phosphate + L-Selenocysteinyl-tRNA(Sec)  (cytosol)
   Genes: 1267003_._3_._peg_._1071 or 1267003_._3_._peg_._2279

Lysine degradation
1. 6-Amino-2-oxohexanoate cyclation (rxn02916_c)
   2-Oxo-6-aminocaproate => H2O + H+ + delta1-Piperideine-2-carboxylate  (cytosol)
2. N2-(D-1-carboxylethyl)-L-lysine:NADP+ oxidoreductase (L-lysine-forming) (rxn00314_c), EC 1.5.1.16
   H2O + NADP + Lysopine <=> NADPH + Pyruvate + L-Lysine + H+  (cytosol)
   Genes: 1267003_._3_._peg_._600

Chloroalkane and chloroalkene degradation
1. trans-3-Chloro-2-propene-1-ol:NAD+ oxidoreductase (rxn14054_c), EC 1.1.1.1
   NAD + trans-3-Chloro-2-propene-1-ol <=> NADH + H+ + 3-Chloroallyl aldehyde  (cytosol)
   Genes: 1267003_._3_._peg_._507 or 1267003_._3_._peg_._619 or 1267003_._3_._peg_._636 or 1267003_._3_._peg_._925
2. cis-3-Chloro-2-propene-1-ol:NAD+ oxidoreductase (rxn14089_c), EC 1.1.1.1
   NAD + cis-3-Chloro-2-propene-1-ol <=> NADH + H+ + cis-3-Chloroallyl aldehyde  (cytosol)
   Genes: 1267003_._3_._peg_._507 or 1267003_._3_._peg_._619 or 1267003_._3_._peg_._636 or 1267003_._3_._peg_._925

Flavone and flavonol biosynthesis
1. S-Adenosyl-L-methionine:5,7,4'-trihydroxyflavone 4'-O-methyltransferase (rxn02548_c), EC 2.1.1.75
   S-Adenosyl-L-methionine + Apigenin <=> S-Adenosyl-homocysteine + H+ + Acacetin  (cytosol)
   Genes: 1267003_._3_._peg_._869

Butanoate metabolism
1. (R)-Acetoin racemase (rxn02115_c), EC 5.1.2.4
   ACTN <=> (S)-Acetoin  (cytosol)
   Genes: 1267003_._3_._peg_._1496

rubber biosynthesis
1. Farnesyl diphosphate:Isopentenyl diphosphate farnesyl cistransferase (rxn03843_c), EC 2.5.1.-
   Isopentenyldiphosphate + Farnesyldiphosphate => PPi + H+ + trans,trans,cis-Geranylgeranyl diphosphate  (cytosol)
   Genes: 1267003_._3_._peg_._1936

Nitrogen metabolism
1. nitrite:NADP+ oxidoreductase (rxn00572_c), EC 1.7.1.2, 1.7.1.3
   H2O + NADP + Nitrite <=> NADPH + H+ + Nitrate  (cytosol)
   Genes: 1267003_._3_._peg_._1042

sophoraflavanone G biosynthesis
1. dimethylallyl-diphosphate:leachianone-G 2''-dimethylallyltransferase (rxn14090_c), EC 2.5.1.71
   DMAPP + Leachianone G <=> PPi + H+ + Sophoraflavanone G  (cytosol)
   Genes: 1267003_._3_._peg_._483
2. dimethylallyl-diphosphate:naringenin 8-dimethylallyltransferase (rxn14264_c), EC 2.5.1.70
   DMAPP + Naringenin <=> PPi + H+ + Flavaprenin  (cytosol)
   Genes: 1267003_._3_._peg_._967

Naphthalene degradation
1. (2-naphthyl)methanol:NAD+ oxidoreductase (rxn04736_c), EC 1.1.1.1
   NAD + (2-Naphthyl)methanol <=> NADH + H+ + 2-Naphthaldehyde  (cytosol)
   Genes: 1267003_._3_._peg_._507 or 1267003_._3_._peg_._619 or 1267003_._3_._peg_._636 or 1267003_._3_._peg_._925
2. 1-hydroxymethylnaphthalene:NAD+ oxidoreductase (rxn04726_c), EC 1.1.1.1
   NAD + 1-Naphthalenemethanol <=> NADH + H+ + 1-Naphthaldehyde  (cytosol)
   Genes: 1267003_._3_._peg_._507 or 1267003_._3_._peg_._619 or 1267003_._3_._peg_._636 or 1267003_._3_._peg_._925

heterolactic fermentation
1. rxn11040 (rxn11040_c), EC 1.1.1.343, 1.1.1.44
   NAD + 6-Phospho-D-gluconate <=> NADH + CO2 + D-Ribulose5-phosphate  (cytosol)
   Genes: 1267003_._3_._peg_._1019 or 1267003_._3_._peg_._166

ATP biosynthesis
1. F(1)-ATPase (rxn10042_c), EC 3.6.3.14, 7.1.2.2
   ADP [cytosol] + Phosphate [cytosol] + 4 H+ [extracellular] <=> H2O [cytosol] + ATP [cytosol] + 3 H+ [cytosol]
   Genes: 1267003_._3_._peg_._2171 and 1267003_._3_._peg_._2172 and 1267003_._3_._peg_._2173 and 1267003_._3_._peg_._2174 and 1267003_._3_._peg_._2175

Geraniol degradation
1. 3-hydroxy-3-(4-methylpent-3-en-1-yl)glutaryl-CoA acetate-lyase (7-methyl-3-oxooct-6-enoyl-CoA-forming) (rxn07879_c), EC 4.1.3.26, 4.1.3.4
   3-Hydroxy-3-(4-methylpent-3-en-1-yl)glutaryl-CoA <=> Acetate + 7-Methyl-3-oxo-6-octenoyl-CoA  (cytosol)
   Genes: 1267003_._3_._peg_._82
2. 3-hydroxy-5-methylhex-4-enoyl-CoA:NAD+ oxidoreductase (rxn07883_c), EC 1.1.1.35
   NAD + 3-Hydroxy-5-methylhex-4-enoyl-CoA <=> NADH + H+ + 5-Methyl-3-oxo-4-hexenoyl-CoA  (cytosol)
   Genes: 1267003_._3_._peg_._2195

Carbon fixation in photosynthetic organisms
1. D-fructose-6-phosphate D-erythrose-4-phosphate-lyase (adding phosphate; acetyl-phosphate-forming) (rxn00548_c), EC 4.1.2.22
   Phosphate + D-fructose-6-phosphate => H2O + Acetylphosphate + D-Erythrose4-phosphate  (cytosol)
   Genes: 1267003_._3_._peg_._425 or 1267003_._3_._peg_._999
2. D-Fructose 6-phosphate:D-glyceraldehyde-3-phosphate glycolaldehyde transferase (rxn00785_c), EC 2.2.1.1
   D-fructose-6-phosphate + Glyceraldehyde3-phosphate <=> D-Xylulose5-phosphate + D-Erythrose4-phosphate  (cytosol)
   Genes: 1267003_._3_._peg_._1677

D-Alanine metabolism
1. alanine racemase (rxn00283_c), EC 5.1.1.1
   L-Alanine <=> D-Alanine  (cytosol)
   Genes: 1267003_._3_._peg_._95 or 1267003_._3_._peg_._1264
2. D-AlanineD-Alanine ligase (ADP-forming) (rxn00851_c), EC 6.3.2.4
   ATP + 2 D-Alanine => ADP + Phosphate + H+ + Ala-Ala  (cytosol)

Citrate cycle (TCA cycle)
1. (S)-malate hydro-lyase (fumarate-forming) (rxn00799_c), EC 4.2.1.2
   L-Malate <=> H2O + Fumarate  (cytosol)
   Genes: 1267003_._3_._peg_._2327

Lipopolysaccharide biosynthesis
1. CTP:3-deoxy-D-manno-octulosonate cytidylyltransferase (rxn02405_c), EC 2.7.7.38
   CTP + KDO => PPi + H+ + CMP-KDO  (cytosol)
   Genes: 1267003_._3_._peg_._1935

superpathway of methylglyoxal degradation
1. D-lactate dehydrogenase (rxn08783_c), EC 1.1.-.-, 1.1.2.4, 1.1.5.-
   D-Lactate + Ubiquinone-8 => Pyruvate + Ubiquinol-8  (cytosol)
   Genes: 1267003_._3_._peg_._100 or 1267003_._3_._peg_._1943

aerobic respiration I (cytochrome c)
1. dihydronicotinamide adenine dinucleotide-coenzyme Q reductase (rxn08975_c), EC 1.6.5.2, 1.6.5.3, 1.6.5.9
   NADH + H+ + Ubiquinone-8 => NAD + Ubiquinol-8  (cytosol)
   Genes: 1267003_._3_._peg_._1557

dibenzothiophene desulfurization
1. 2'-hydroxybiphenyl-2-sulfinate sulfohydrolase (rxn05060_c), EC 3.13.1.3
   H2O + 2'-Hydroxybiphenyl-2-sulfinate <=> Sulfite + 2-Biphenylol  (cytosol)
   Genes: 1267003_._3_._peg_._555

Toluene degradation
1. (3S)-3-Hydroxyacyl-CoA:NAD+ oxidoreductase (rxn03860_c), EC 1.1.1.35
   NAD + (Hydroxymethylphenyl)succinyl-CoA <=> NADH + H+ + Benzoylsuccinyl-CoA  (cytosol)
   Genes: 1267003_._3_._peg_._2195

Carotenoid biosynthesis
1. violaxanthin-neoxanthin isomerase (epoxide-opening) (rxn04757_c), EC 5.3.99.9
   Violaxanthin <=> Neoxanthin  (cytosol)
   Genes: 1267003_._3_._peg_._29 or 1267003_._3_._peg_._873
2. violaxanthin-neoxanthin isomerase (epoxide-opening) (rxn04760_c), EC 5.3.99.9
   9'-cis-Neoxanthin <=> 9-cis-Violaxanthin  (cytosol)
   Genes: 1267003_._3_._peg_._29 or 1267003_._3_._peg_._873

Cyanoamino acid metabolism
1. (Z)-phenylacetaldehyde-oxime hydro-lyase (rxn07454_c), EC 4.99.1.7
   (Z)-Phenylacetaldehyde oxime <=> H2O + Benzyl cyanide  (cytosol)
   Genes: 1267003_._3_._peg_._95

ophiobolin F biosynthesis
1. geranylgeranyl-diphosphate:isopentenyl-diphosphate transtransferase (rxn05287_c), EC 2.5.1.81
   Isopentenyldiphosphate + Geranylgeranyl diphosphate => PPi + H+ + pendp  (cytosol)
   Genes: 1267003_._3_._peg_._966

Metabolism of xenobiotics by cytochrome P450
1. Trichloroethanol:NAD+ oxidoreductase (rxn04908_c), EC 1.1.1.1
   NADH + H+ + Chloral hydrate <=> H2O + NAD + Trichloroethanol  (cytosol)
   Genes: 1267003_._3_._peg_._507 or 1267003_._3_._peg_._619 or 1267003_._3_._peg_._636 or 1267003_._3_._peg_._925

Ascorbate and aldarate metabolism
1. rxn07493 (rxn07493_c), EC 2.7.7.-, 2.7.7.69
   Phosphate + H+ + GDP-L-galactose <=> GDP + L-Galactose 1-phosphate  (cytosol)
   Genes: 1267003_._3_._peg_._1831

Glycosphingolipid biosynthesis - ganglio series
1. CMP-N-acetylneuraminate:alpha-N-acetylneuraminyl-2,3-beta-D-galactoside alpha-2,8-N-acetylneuraminyltransferase (rxn06735_c), EC 2.4.99.8
   CMP-N-acetylneuraminate + GM3 <=> CMP + H+ + GD3  (cytosol)
   Genes: 1267003_._3_._peg_._1511

Drug metabolism - other enzymes
1. 5'-deoxy-5-fluorocytidine aminohydrolase (rxn11749_c), EC 3.5.4.5
   H2O + H+ + 5'-Deoxy-5-fluorocytidine <=> NH3 + Doxifluridine  (cytosol)
   Genes: 1267003_._3_._peg_._1514

C5-Branched dibasic acid metabolism
1. methyloxaloacetate carboxy-lyase (2-oxobutanoate-forming) (rxn00736_c), EC 4.1.1.3
   CO2 + 2-Oxobutyrate <=> H+ + Methyloxaloacetate  (cytosol)
   Genes: 1267003_._3_._peg_._1179

Tyrosine metabolism
1. 4-Hydroxyphenylpyruvate:oxygen oxidoreductase (decarboxylating) (rxn00033_c), EC 1.2.3.13
   O2 + 2 p-hydroxyphenylpyruvate <=> 2 CO2 + 2 4-Hydroxyphenylacetate  (cytosol)
   Genes: 1267003_._3_._peg_._1566 or 1267003_._3_._peg_._47
2. 3,4-Dihydroxyphenylethyleneglycol:NAD+ oxidoreductase (rxn03333_c), EC 1.1.1.1
   NAD + 3,4-Dihydroxyphenylethyleneglycol <=> NADH + H+ + 3,4-Dihydroxymandelaldehyde  (cytosol)
   Genes: 1267003_._3_._peg_._507 or 1267003_._3_._peg_._619 or 1267003_._3_._peg_._636 or 1267003_._3_._peg_._925

sedoheptulose bisphosphate bypass
1. ATP:Sedoheptulose 7-phosphate 1-phosphotransferase (rxn01343_c), EC 2.7.1.11
   ATP + Sedoheptulose7-phosphate <=> ADP + H+ + Sedoheptulose 1,7-bisphosphate  (cytosol)
   Genes: 1267003_._3_._peg_._1247 or 1267003_._3_._peg_._682

pentose phosphate pathway (oxidative branch) I
1. D-glucose-6-phosphate:NADP+ 1-oxidoreductase (rxn00604_c), EC 1.1.1.363, 1.1.1.49
   NADP + D-glucose-6-phosphate <=> NADPH + H+ + 6-phospho-D-glucono-1-5-lactone  (cytosol)
   Genes: 1267003_._3_._peg_._163

Folate biosynthesis
1. 7,8-dihydropteroate:L-glutamate ligase (ADP-forming) (rxn01603_c), EC 6.3.2.12, 6.3.2.17
   ATP + L-Glutamate + Dihydropteroate => ADP + Phosphate + H+ + Dihydrofolate  (cytosol)
   Genes: 1267003_._3_._peg_._2141 and 1267003_._3_._peg_._2141
2. Tetrahydrofolate:L-glutamate gamma-ligase (ADP-forming) (rxn00689_c), EC 6.3.2.17
   ATP + L-Glutamate + Tetrahydrofolate => ADP + Phosphate + H+ + THF-L-glutamate  (cytosol)
   Genes: 1267003_._3_._peg_._2141 and 1267003_._3_._peg_._2141

superpathway of pentose and pentitol degradation
1. D-Arabinonate hydro-lyase (rxn02172_c), EC 4.2.1.5
   D-Arabinonate <=> H2O + 2-Dehydro-3-deoxy-D-xylonate  (cytosol)
   Genes: 1267003_._3_._peg_._190

Fatty acid biosynthesis
1. FabH (rxn08766_c), EC 2.3.1.180
   CoA + CO2 + Acetoacetyl-ACP => Acetyl-CoA + Malonyl-acyl-carrierprotein-  (cytosol)
2. fatty-acyl-ACP hydrolase (rxn09456_c), EC 3.1.2.14
   ocdca + ACP => H2O + Octadecanoyl-ACP  (cytosol)

L-leucine degradation I
1. 4-methyl-2-oxopentanoate:NAD+ oxidoreductase (CoA-mehtylpropanoylating) (rxn01207_c), EC 1.2.1.25
   NAD + CoA + 4MOP => NADH + CO2 + Isovaleryl-CoA  (cytosol)

L-isoleucine degradation I
1. (S)-3-methyl-2-oxopentanoate:NAD+ 2-oxidoreductase (CoA-methylbutanoylating) (rxn02269_c), EC 1.2.1.-, 1.2.1.25
   NAD + CoA + 3MOP => NADH + CO2 + 2-Methylbutyryl-CoA  (cytosol)

glycine betaine biosynthesis IV (from glycine)
1. S-adenosyl-L-methionine:sarcosine N-methyltransferase (rxn05010_c), EC 2.1.1.-, 2.1.1.156, 2.1.1.157
   S-Adenosyl-homocysteine + H+ + Dimethylglycine => S-Adenosyl-L-methionine + Sarcosine  (cytosol)

Sulfur metabolism
1. L-homocysteine hydrogen-sulfide-lyase (deaminating; 2-oxobutanoate-forming) (rxn00949_c), EC 4.4.1.2
   H2O + Homocysteine => NH3 + H+ + 2-Oxobutyrate + H2S  (cytosol)

superpathway of chorismate metabolism
1. 1,4-dihydroxy-2-naphthoate octaprenyltransferase (rxn08333_c), EC 2.5.1.74
   1-4-Dihydroxy-2-naphthoate + Farnesylfarnesylgeraniol => CO2 + PPi + 2-Demethylmenaquinol 8  (cytosol)
2. S-adenosylmethione:2-demthylmenaquinole methyltransferase (menaquinone 8) (rxn08130_c), EC 2.1.1.163
   S-Adenosyl-L-methionine + 2-Demethylmenaquinol 8 => S-Adenosyl-homocysteine + H+ + Menaquinol 8  (cytosol)

enterobacterial common antigen biosynthesis
1. UDP-N-acetyl-D-glucosamine:undecaprenyl-phosphate N-acetyl-D-glucosamine phosphotransferase (rxn08040_c), EC 2.7.8.33
   UDP-N-acetylglucosamine + Undecaprenylphosphate => UMP + Undecaprenyl diphospho N-acetyl-glucosamine  (cytosol)

Valine, leucine and isoleucine biosynthesis
1. L-Isoleucine:NAD+ oxidoreductase(deaminating) (rxn01573_c), EC 1.4.1.9
   H2O + NAD + L-Isoleucine => NADH + NH3 + H+ + 3MOP  (cytosol)